One subsystem of AGORA2 Salmonella enterica subsp enterica serovar Agona str 17 H 06, a genome-scale metabolic model of Salmonella enterica subsp enterica serovar Agona str 17 H 06, version 2.01: 15 reactions and 18 genes.

1. 3,4-Dihydroxy-2-butanone-4-phosphate synthase, EC 4.1.99.12
   D-ribulose 5-phosphate(2-) -> 3,4-dihydroxy-2-butanone 4-phosphate + Formate + H+  (cytosol)
   Genes: 1265613.3.4338_6.peg

2. riboflavin synthase, EC 2.5.1.9
   4-(1-D-Ribitylamino)-5-aminouracil + 3,4-dihydroxy-2-butanone 4-phosphate -> 6,7-Dimethyl-8-(1-D-ribityl)lumazine + 2 H2O + phosphate  (cytosol)
   Genes: 1265613.3.2523_8.peg

3. riboflavin synthase, EC 2.5.1.9
   2 6,7-Dimethyl-8-(1-D-ribityl)lumazine -> 4-(1-D-Ribitylamino)-5-aminouracil + Riboflavin  (cytosol)
   Genes: 1265613.3.608_10.peg

4. CTP:riboflavin 5-phosphotransferase
   CTP + Riboflavin <-> CDP + FMN + H+  (cytosol)
   Genes: WP_000706466.1

5. Acid Phosphatase (FMN), EC 3.1.3.2
   FMN + H2O -> phosphate + Riboflavin  (cytosol)
   Genes: WP_000985574.1 or WP_000217910.1

6. Riboflavin Kinase, EC 2.7.1.26
   ATP + Riboflavin -> ADP + FMN + H+  (cytosol)
   Genes: 1265613.3.3935_19_17.peg

7. FMN Adenylyltransferase, EC 2.7.7.2
   ATP + FMN + H+ -> FAD + Diphosphate  (cytosol)
   Genes: 1265613.3.3935_19_17.peg

8. diaminohydroxyphosphoribosylaminopryrimidine deaminase (25drapp), EC 3.5.4.26
   2,5-Diamino-6-(ribosylamino)-4-(3H)-pyrimidinone 5-phosphate + H2O + H+ -> 5-Amino-6-(5-phosphoribosylamino)uracil + Ammonium  (cytosol)
   Genes: 1265613.3.2524_2_5.peg

9. 5-amino-6-(5-phosphoribosylamino)uracil reductase, EC 1.1.1.193
   5-Amino-6-(5-phosphoribosylamino)uracil + H+ + NADPH -> 5-Amino-6-(5-phosphoribitylamino)uracil + NADP+  (cytosol)
   Genes: 1265613.3.2524_2_5.peg

10. pyrimidine phosphatase, EC 3.1.3.-
   5-Amino-6-(5-phosphoribitylamino)uracil + H2O -> 4-(1-D-Ribitylamino)-5-aminouracil + phosphate  (cytosol)
   Genes: WP_000830109.1

11. Ferroxidase, EC 1.16.3.1
   4 Fe2+ + 4 H+ + O2 -> 4 Fe3+ + 2 H2O  (cytosol)
   Genes: SA17_RS11140

12. GTP cyclohydrolase II, EC 3.5.4.25
   GTP + 3 H2O -> 2,5-Diamino-6-hydroxy-4-(5-phosphoribosylamino)-pyrimidine + Formate + 2 H+ + Diphosphate  (cytosol)
   Genes: 1265613.3.2669.peg

13. diaminohydroxyphosphoribosylaminopyrimidine deaminase, EC 3.5.4.26
   2,5-Diamino-6-hydroxy-4-(5-phosphoribosylamino)-pyrimidine + H2O + H+ -> 5-Amino-6-(5-phosphoribosylamino)uracil + Ammonium  (cytosol)
   Genes: SA17_RS18355 and SA17_RS18355

14. GTP diphosphokinase, EC 2.7.6.5
   ATP + GTP -> AMP + Guanosine 3-diphosphate 5-triphosphate + H+  (cytosol)
   Genes: SA17_RS07735 or SA17_RS17165

15. 5-Nucleotidase (dTMP), EC 3.1.3.35, 3.1.3.5, 3.1.3.89
   H2O + NMN -> phosphate + N-Ribosylnicotinamide  (cytosol)
   Genes: (SA17_RS23300 or SA17_RS17975 or SA17_RS24505) or SA17_RS15895

Genes: WP_000985574.1, WP_000217910.1, 1265613.3.2524_2_5.peg, 1265613.3.4338_6.peg, SA17_RS18355, SA17_RS11140, 1265613.3.3935_19_17.peg, 1265613.3.2669.peg, SA17_RS07735, SA17_RS17165, SA17_RS23300, SA17_RS17975, SA17_RS24505, SA17_RS15895, WP_000830109.1, WP_000706466.1, 1265613.3.2523_8.peg, 1265613.3.608_10.peg

Subsystem: Vitamin B2 metabolism